iNcer (maureencarey/paradigm): Exchange and demand reactions
Organism: an organism or community that the file does not name
149 reactions.

Boundary reactions, extracellular, both ways: L-Arabinose; Coprogen; Copper; L-Cysteine; Dodecanoate (n-C12:0); Phosphoethanolamine KDO(2)-lipid (A); Iron (Fe3+); Fe(III)dicitrate; Ferrichrome; Fe-enterobactin; Hydrogen peroxide; Potassium; Maltotriose; Maltotetraose; Sodium; (O16 antigen)x4 core oligosaccharide lipid A; Protoheme C34H30FeN4O4; Tetradecanoate (n-C14:0); Zinc; H+; Aerobactin; Cold adapted KDO(2)-lipid (A); Core oligosaccharide lipid A diphosphate; Fe(III)hydroxamate; Reduced glutathione; IMP; Maltohexaose; Maltopentaose; Magnesium; Manganese; Molybdate; Octadecenoate (n-C18:1); Phosphate; Sulfate; Trehalose; KDO(2)-lipid IV(A); H2O; Ergosterol; Hexadecanoate (n-C16:0); Hexadecenoate (n-C16:1); Octadecanoate (n-C18:0); L-Glutamate; Maltose; Zymosterol; D-Glucose; D-Xylose; Thiosulfate; Calcium; L-Arginine; D-Galactose; Fe2+; IDP; Cys Gly; Nickel; Phosphatidylethanolamine (18:0/18:2(9Z,12Z)); Phosphatidylethanolamine (18:1(11Z)/18:2(9Z,12Z)); Phosphatidylethanolamine (18:1(11Z)/18:3(5Z,9Z,12Z)); Phosphatidylethanolamine (18:1(9Z)/18:1(9Z)); Phosphatidylethanolamine (18:1(9Z)/18:4(5Z,9Z,12Z,15Z)); Phosphatidylglycerophosphate (1-(11Z)-octadecenoyl,2-hexadecanoyl, 18:1(11Z)/16:0); Cadmium; Decanoate (n-C10:0); (enterobacterial common antigen)x4 core oligosaccharide lipid A; Generic ferrioxamine-Fe-III; Mercury charged 2; Hexanoate (n-C6:0); Core oligosaccharide lipid A; KDO(2)-lipid (A); Octanoate (n-C8:0); Fecosterol; Salmochelin-S2-Fe-III; Salmochelin-S4-Fe-III; 1' Phosphoethanolamin lipidIVa; 1-Phosphatidyl-D-myo-inositol (1-(9Z)-octadecenoyl,2-hexadecanoyl, 18:1(9Z)/16:0); Phosphatidylethanolamine (18:0/18:1(9Z)); Phosphatidylethanolamine (18:1(9Z)/18:2(9Z,12Z)); Phosphatidylglycerol (1-(11Z)-octadecenoyl,2-hexadecanoyl, 18:1(11Z)/16:0); Phosphatidylglycerol (1-(9Z)-octadecenoyl,2-hexadecanoyl, 18:1(9Z)/16:0); Phosphatidylglycerophosphate (1-(9Z)-octadecenoyl,2-hexadecanoyl, 18:1(9Z)/16:0); Ferrichrome C24H38FeN9O11; Oxidized glutathione; Tetradecenoate (n-C14:1); 4-Amino-4-deoxy-L-arabinose modified core oligosaccharide lipid A; Ferric 2,3-dihydroxybenzoylserine; Episterol; Co2+; Phosphatidylethanolamine (18:0/18:3(5Z,9Z,12Z)); Phosphatidylethanolamine (18:0/18:4(5Z,9Z,12Z,15Z)); Phosphatidylethanolamine (18:1(11Z)/18:1(9Z)); Phosphatidylethanolamine (18:1(11Z)/18:4(5Z,9Z,12Z,15Z)); Phosphatidylethanolamine (18:2(9Z,12Z)/18:3(5Z,9Z,12Z)); 1,4-alpha-D-glucan; Lanosterol; 1-Phosphatidyl-D-myo-inositol (1-(11Z)-octadecenoyl,2-hexadecanoyl, 18:1(11Z)/16:0); Phosphatidylethanolamine (18:1(9Z)/18:3(5Z,9Z,12Z)); Periplasmic lipid A binding protein; 1' Phosphoethanolamin lipidIVa; Phosphatidylethanolamine (dihexadecanoyl, n-C16:0); Phosphatidylethanolamine (dihexadec-9enoyl, n-C16:1); Phosphatidylglycerol (didodecanoyl, n-C12:0); Phosphatidylglycerol (ditetradecanoyl, n-C14:0); Phosphatidylglycerol (dioctadec-11-enoyl, n-C18:1); Phosphatidylglycerophosphate (dihexadec-9-enoyl, n-C16:1); Phosphatidylglycerophosphate (dioctadecanoyl, n-C18:0); 1,2-didodecanoyl-sn-glycerol 3-phosphate; 1,2-dioctadecanoyl-sn-glycerol 3-phosphate; 1,2-dioctadec-11-enoyl-sn-glycerol 3-phosphate; Phosphatidylethanolamine (didodecanoyl, n-C12:0); Phosphatidylethanolamine (dioctadecanoyl, n-C18:0); Phosphatidylethanolamine (dioctadec-11-enoyl, n-C18:1); Phosphatidylglycerol (ditetradec-7-enoyl, n-C14:1); Phosphatidylglycerol (dioctadecanoyl, n-C18:0); Phosphatidylglycerophosphate (ditetradecanoyl, n-C14:0); 1,2-dihexadec-9-enoyl-sn-glycerol 3-phosphate; Phosphatidylethanolamine (ditetradec-7-enoyl, n-C14:1); Phosphatidylglycerol (dihexadec-9-enoyl, n-C16:1); Phosphatidylglycerophosphate (dihexadecanoyl, n-C16:0); Phosphatidylglycerophosphate (dioctadec-11-enoyl, n-C18:1); Phosphatidylserine (ditetradec-7-enoyl, n-C14:1); Phosphatidylserine (dihexadec-9-enoyl, n-C16:1); Phosphatidylethanolamine (ditetradecanoyl, n-C14:0); Phosphatidylglycerol (dihexadecanoyl, n-C16:0); Phosphatidylglycerophosphate (didodecanoyl, n-C12:0); Phosphatidylglycerophosphate (ditetradec-7-enoyl, n-C14:1); Heptosyl-glucosyl-heptosyl-heptosyl-kdo2-lipidA; Heptosyl-glucosyl-heptosyl-heptosyl-kdo2-lipidA (glucosediamine); Phosphatidylserine (dioctadec-11-enoyl, n-C18:1); Phosphatidylserine (ditetradecanoyl, n-C14:0); Phosphatidylserine (dioctadecanoyl, n-C18:0); 1,2-ditetradec-7-enoyl-sn-glycerol 3-phosphate; Phosphatidylserine (didodecanoyl, n-C12:0); Phosphatidylserine (dihexadecanoyl, n-C16:0); 1,2-ditetradecanoyl-sn-glycerol 3-phosphate; 1,2-dihexadecanoyl-sn-glycerol 3-phosphate; protein; Methionyl-Methionyl-Isoleucine; Tryptophanyl-Threonyl-Isoleucine; Lysyl-Lysyl-Lysine; Aspartyl-Valyl-Asparagine; Isoleucyl-Arginyl-Isoleucine; Lysyl-Tyrosyl-Isoleucine; Leucyl-Asparaginyl-Aspartate; Beta-1,3/1,4-glucan (Barley, n=1500, Glc beta1->3,4 Glc); Threonyl-Threonyl-Arginine; Threonyl-Asparaginyl-Tyrosine; Isoleucyl-Asparaginyl-Histidine; Isolecyl-Prolyl-Lysine; Valyl-Leucyl-Phenylalanine; Beta-1,3/1,4-glucan (Barley, n=6, Glc beta1->3,4 Glc).